Pathway: Cytoskeleton in muscle cells - Pseudonocardia sp. DSM 110487
KEGG pathway psds04820
Organism: Pseudonocardia sp. DSM 110487 (Prokaryotes > Bacteria > Actinomycetota > Pseudonocardia)
Projected from a reference pathway through KEGG orthologs, so not all of it need apply to this organism.
Only part of this genome's gene assignments is listed here.
Class: Cellular Processes > Cell motility

[Genes]
* eno (K1T35_04710): (GenBank) phosphopyruvate hydratase [K01689; EC 4.2.1.11]
